Citric acid cycle in Helicobacter pylori HP250BFii
Subsystem of AGORA2 Helicobacter pylori HP250BFii, a genome-scale metabolic model of Helicobacter pylori HP250BFii, version 2.01. It holds 14 reactions and 13 genes.
Reactions are grouped by the subsystem they have in other AGORA2 strains.

- Citrate <-> cis-Aconitate + Water in the cytoplasm. aconitase (half-reaction A, Citrate hydro-lyase) (EC 4.2.1.3), encoded by HMPREF1444_RS04470.
- cis-Aconitate + Water <-> Isocitrate in the cytoplasm. aconitase (half-reaction B, Isocitrate hydro-lyase) (EC 4.2.1.3), encoded by HMPREF1444_RS04470.
- Isocitrate + Nicotinamide adenine dinucleotide phosphate -> 2-Oxoglutarate + Carbon dioxide + Nicotinamide adenine dinucleotide phosphate - reduced in the cytoplasm. Isocitrate Dehydrogenase (NADP) (EC 1.1.1.42), encoded by 1159072.3.307_7.peg.
- Carbon dioxide + Reduced ferredoxin + Succinyl-CoA <-> 2-Oxoglutarate + Coenzyme A + Oxidized ferredoxin + proton in the cytoplasm. 2-oxoglutarate synthase (rev) (EC 1.2.7.3), encoded by 1159072.3.1441_16.peg or 1159072.3.1442_14.peg or 1159072.3.1443_15.peg.
- Citrate + Coenzyme A + proton <-> Acetyl-CoA + Water + Oxaloacetate in the cytoplasm. Oxaloacetate synthase, reversible (EC 2.3.3.1, 2.3.3.3, 4.1.3.7), encoded by 1159072.3.306.peg.
- Flavin adenine dinucleotide oxidized + L-malate <-> Flavin adenine dinucleotide reduced + Oxaloacetate in the cytoplasm. (S)-Malate:FAD oxidoreductase (EC 1.1.5.4), encoded by HMPREF1444_RS07190.
- Flavin adenine dinucleotide reduced + Ubiquinone-8 <-> Flavin adenine dinucleotide oxidized + Ubiquinol-8 in the cytoplasm. succinate dehyrdogenase (EC 1.3.99.1), encoded by HMPREF1444_RS07790 and HMPREF1444_RS07785.
- Fumarate + Menaquinol 8 -> Menaquinone 8 + Succinate in the cytoplasm. fumarate reductase (EC 1.3.99.1), encoded by 1159072.3.486_22.peg or 1159072.3.487_25.peg.
- L-malate + Menaquinone 8 -> Menaquinol 8 + Oxaloacetate in the cytoplasm. Malate dehydrogenase (menaquinone 8 as acceptor) (EC 1.1.5.4), encoded by 1159072.3.373_40.peg.
- Flavin adenine dinucleotide oxidized + Succinate <-> Flavin adenine dinucleotide reduced + Fumarate in the cytoplasm. succinate dehydrogenase (EC 1.3.5.2), encoded by unknown gene and HMPREF1444_RS07790 and HMPREF1444_RS07785.
- 2-Demethylmenaquinol 8 + Fumarate -> 2-Demethylmenaquinone 8 + Succinate in the cytoplasm. fumarate reductase (EC 1.3.99.1), encoded by 1159072.3.486_22.peg or 1159072.3.487_25.peg.
- Fumarate + Ubiquinol-8 -> Ubiquinone-8 + Succinate in the cytoplasm. fumarate reductase (EC 1.3.99.1), no gene assigned.
- Fumarate + Water <-> L-malate in the cytoplasm. Fumarase (EC 4.2.1.2), encoded by 1159072.3.795_36.peg.
- L-malate + Ubiquinone-8 -> Oxaloacetate + Ubiquinol-8 in the cytoplasm. Malate dehydrogenase (ubiquinone 8 as acceptor) (EC 1.1.5.4), encoded by 1159072.3.373_40.peg.

Genes: HMPREF1444_RS04470, 1159072.3.486_22.peg, 1159072.3.487_25.peg, 1159072.3.795_36.peg, 1159072.3.307_7.peg, HMPREF1444_RS07190, 1159072.3.373_40.peg, 1159072.3.306.peg, 1159072.3.1441_16.peg, 1159072.3.1442_14.peg, 1159072.3.1443_15.peg, HMPREF1444_RS07790, HMPREF1444_RS07785